Vitamin B6 metabolism in an organism or community that the file does not name
Subsystem of model_acaldus2 (ruirnunes/MicrobialCommunity), a genome-scale metabolic model of an organism or community that the file does not name. It holds 8 reactions and 4 genes.

- D-Erythrose 4-phosphate + NAD+ + H2O => NADH + 4-Phospho-D-erythronate + H+ in the cytoplasmic. D-Erythrose 4-phosphate + NAD+ + H2O => 4-Phospho-D-erythronate + NADH + H+ (EC 1.2.1.72), no gene assigned. KEGG R01825.
- NAD+ + 4-Phospho-D-erythronate => NADH + 2-Oxo-3-hydroxy-4-phosphobutanoate + H+ in the cytoplasmic. 4-Phospho-D-erythronate + NAD+ => 2-Oxo-3-hydroxy-4-phosphobutanoate + NADH + H+ (EC 1.1.1.290), no gene assigned. KEGG R04210.
- O-Phospho-4-hydroxy-L-threonine + 2-Oxoglutarate <=> L-Glutamate + 2-Oxo-3-hydroxy-4-phosphobutanoate in the cytoplasmic. O-Phospho-4-hydroxy-L-threonine + 2-Oxoglutarate <=> 2-Oxo-3-hydroxy-4-phosphobutanoate + L-Glutamate (EC 2.6.1.52), encoded by Atc_1387. KEGG R05085.
- Pyridoxamine phosphate + Oxygen + H2O => Ammonia + Hydrogen peroxide + Pyridoxal phosphate in the cytoplasmic. Pyridoxamine phosphate + H2O + Oxygen => Pyridoxal phosphate + Ammonia + Hydrogen peroxide (EC 1.4.3.5), encoded by Atc_0644. KEGG R00277.
- NAD+ + O-Phospho-4-hydroxy-L-threonine => 2-Amino-3-oxo-4-phosphonooxybutyrate + NADH + H+ in the cytoplasmic. O-Phospho-4-hydroxy-L-threonine + NAD+ => 2-Amino-3-oxo-4-phosphonooxybutyrate + NADH + H+ (EC 1.1.1.262), encoded by Atc_2841. KEGG R05681.
- 2-Amino-3-oxo-4-phosphonooxybutyrate => CO2 + 3-Amino-2-oxopropyl phosphate in the cytoplasmic. 2-Amino-3-oxo-4-phosphonooxybutyrate => 3-Amino-2-oxopropyl phosphate + CO2 (EC 1.1.1.262), encoded by Atc_2841. KEGG R07406.
- 1-Deoxy-D-xylulose 5-phosphate + 3-Amino-2-oxopropyl phosphate => Pyridoxine phosphate + Orthophosphate + 2 H2O in the cytoplasmic. 3-Amino-2-oxopropyl phosphate + 1-Deoxy-D-xylulose 5-phosphate => Pyridoxine phosphate + Orthophosphate + 2 H2O (EC 2.6.99.2), encoded by Atc_2296. KEGG R05838.
- Oxygen + Pyridoxine phosphate => Hydrogen peroxide + Pyridoxal phosphate in the cytoplasmic. Pyridoxine phosphate + Oxygen => Hydrogen peroxide + Pyridoxal phosphate (EC 1.4.3.5), encoded by Atc_0644. KEGG R00278.

Genes: Atc_2841, Atc_2296, Atc_0644, Atc_1387